KBase model GCF_000300135.1: superpathway of chorismate metabolism
Organism: Leuconostoc carnosum JB16
3 reactions.
The model file names no subsystems; reactions are grouped by the subsystem or pathway that their identifiers have in BiGG, VMH, KEGG or MetaCyc, so a group may be only a fragment of its pathway.

1. 1,4-dihydroxy-2-naphthoate octaprenyltransferase (rxn08333_c0), EC 2.5.1.74
   1-4-Dihydroxy-2-naphthoate + Farnesylfarnesylgeraniol => CO2 + PPi + 2-Demethylmenaquinol 8  (cytosol)

2. S-adenosylmethione:2-demthylmenaquinole methyltransferase (menaquinone 8) (rxn08130_c0), EC 2.1.1.163
   S-Adenosyl-L-methionine + 2-Demethylmenaquinol 8 => S-Adenosyl-homocysteine + H+ + Menaquinol 8  (cytosol)

3. GTP 7,8-8,9-dihydrolase (rxn00299_c0), EC 3.5.4.16
   H2O + GTP => Formate + H+ + 7,8-Dihydroneopterin 3'-triphosphate  (cytosol)
   KEGG R00424